Pathway: Metabolic pathways - Pyrobaculum sp. WP30 (part 1 of 4)
KEGG pathway pyw01100
Organism: Pyrobaculum sp. WP30 (Prokaryotes > Archaea > Thermoproteota > Pyrobaculum)
Genes are placed on KEGG's reference pathway by orthology. The organism may not use every step.
Class: Pathway map

## Dicarboxylate-hydroxybutyrate cycle (module M00374, complete in this genome)
(1) Acetyl-CoA <=> Pyruvate. 2 Reduced ferredoxin + Acetyl-CoA + CO2 + 2 H+ <=> 2 Oxidized ferredoxin + Pyruvate + CoA (R01196, EC 1.2.7.1, 1.2.7.11). Catalysed by pyruvate ferredoxin oxidoreductase alpha subunit: PYWP30_00203, PYWP30_01684, PYWP30_01917; pyruvate ferredoxin oxidoreductase beta subunit: PYWP30_00204, PYWP30_01685, PYWP30_01916; pyruvate ferredoxin oxidoreductase delta subunit: PYWP30_00202, PYWP30_01683; pyruvate ferredoxin oxidoreductase gamma subunit: PYWP30_00201, PYWP30_01682, PYWP30_01918; 2-oxoglutarate/2-oxoacid ferredoxin oxidoreductase subunit alpha: PYWP30_00141, PYWP30_00688; 2-oxoglutarate/2-oxoacid ferredoxin oxidoreductase subunit beta: PYWP30_00140, PYWP30_00687.
(2) Pyruvate <=> Phosphoenolpyruvate. ATP + Pyruvate + H2O <=> AMP + Phosphoenolpyruvate + Orthophosphate (R00199, EC 2.7.9.2). Catalysed by pyruvate, water dikinase: PYWP30_01255.
(3) Phosphoenolpyruvate <=> Oxaloacetate. Orthophosphate + Oxaloacetate <=> H2O + Phosphoenolpyruvate + CO2 (R00345, EC 4.1.1.31). Catalysed by phosphoenolpyruvate carboxylase: PYWP30_00445.
(4) Oxaloacetate <=> (S)-Malate. (S)-Malate + NAD+ <=> Oxaloacetate + NADH + H+ (R00342, EC 1.1.1.37). Catalysed by malate dehydrogenase: PYWP30_01600.
(5) (S)-Malate <=> Fumarate. (S)-Malate <=> Fumarate + H2O (R01082, EC 4.2.1.2). Catalysed by fumarate hydratase subunit alpha: PYWP30_01414; fumarate hydratase subunit beta: PYWP30_01413.
(6) Fumarate <=> Succinate. Quinone + Succinate <=> Hydroquinone + Fumarate (R02164, EC 1.3.5.1). Catalysed by succinate dehydrogenase subunit D: PYWP30_02263.
(7) Succinate <=> Succinyl-CoA. ATP + Succinate + CoA <=> ADP + Orthophosphate + Succinyl-CoA (R00405, EC 6.2.1.5). Catalysed by succinyl-CoA synthetase alpha subunit: PYWP30_01558; succinyl-CoA synthetase beta subunit: PYWP30_01557.
(8) Succinyl-CoA <=> Succinate semialdehyde. Succinyl-CoA + NADPH + H+ <=> Succinate semialdehyde + NADP+ + CoA (R09280, EC 1.2.1.76). Catalysed by succinyl-CoA reductase: PYWP30_00439.
(9) Succinate semialdehyde <=> 4-Hydroxybutanoic acid. 4-Hydroxybutanoic acid + NADP+ <=> Succinate semialdehyde + H+ + NADPH (R09281, EC 1.1.1.-). Catalysed by succinate semialdehyde reductase (NADPH): PYWP30_00444.
(10) 4-Hydroxybutanoic acid <=> 4-Hydroxybutyryl-CoA. 4-Hydroxybutanoic acid + ATP + CoA <=> 4-Hydroxybutyryl-CoA + AMP + Diphosphate (R09279, EC 6.2.1.40). Catalysed by 4-hydroxybutyrate---CoA ligase (AMP-forming): PYWP30_00438.
(11) 4-Hydroxybutyryl-CoA <=> Crotonoyl-CoA. 4-Hydroxybutyryl-CoA <=> Crotonoyl-CoA + H2O (R10782, EC 4.2.1.120). Catalysed by 4-hydroxybutyryl-CoA dehydratase / vinylacetyl-CoA-Delta-isomerase: PYWP30_00440.
(12) Crotonoyl-CoA <=> (S)-3-Hydroxybutanoyl-CoA. (S)-3-Hydroxybutanoyl-CoA <=> Crotonoyl-CoA + H2O (R03026, EC 4.2.1.17). Catalysed by enoyl-CoA hydratase / 3-hydroxyacyl-CoA dehydrogenase: PYWP30_00531.
(13) (S)-3-Hydroxybutanoyl-CoA <=> Acetoacetyl-CoA. (S)-3-Hydroxybutanoyl-CoA + NAD+ <=> Acetoacetyl-CoA + NADH + H+ (R01975, EC 1.1.1.35). Catalysed by enoyl-CoA hydratase / 3-hydroxyacyl-CoA dehydrogenase: PYWP30_00531.
(14) Acetoacetyl-CoA <=> Acetyl-CoA. 2 Acetyl-CoA <=> CoA + Acetoacetyl-CoA (R00238, EC 2.3.1.16, 2.3.1.9). Catalysed by acetyl-CoA C-acetyltransferase: PYWP30_00325, PYWP30_01438, PYWP30_01932, PYWP30_01933; acetyl-CoA acyltransferase: PYWP30_01086.

## Valine/isoleucine biosynthesis, pyruvate => valine / 2-oxobutanoate => isoleucine (module M00019, complete in this genome)
(1) Pyruvate <=> (S)-2-Acetolactate. (S)-2-Acetolactate + CO2 <=> 2 Pyruvate (R00226, EC 2.2.1.6). Catalysed by acetolactate synthase I/II/III large subunit: PYWP30_01664, PYWP30_02167; acetolactate synthase II small subunit: PYWP30_01665.
(2) (S)-2-Acetolactate <=> 3-Hydroxy-3-methyl-2-oxobutanoic acid (R05071, EC 1.1.1.86). Catalysed by ketol-acid reductoisomerase: PYWP30_01666.
(3) 3-Hydroxy-3-methyl-2-oxobutanoic acid => (R)-2,3-Dihydroxy-3-methylbutanoate. (R)-2,3-Dihydroxy-3-methylbutanoate + NADP+ <=> 3-Hydroxy-3-methyl-2-oxobutanoic acid + NADPH + H+ (R04440, EC 1.1.1.86). Catalysed by ketol-acid reductoisomerase: PYWP30_01666.
  Alternative to steps 2-3: (S)-2-Acetolactate => (R)-2,3-Dihydroxy-3-methylbutanoate. (R)-2,3-Dihydroxy-3-methylbutanoate + NADP+ <=> (S)-2-Acetolactate + NADPH + H+ (R04439, EC 1.1.1.86). Catalysed by ketol-acid reductoisomerase: PYWP30_01666.
(4) (R)-2,3-Dihydroxy-3-methylbutanoate <=> 3-Methyl-2-oxobutanoic acid. (R)-2,3-Dihydroxy-3-methylbutanoate <=> 3-Methyl-2-oxobutanoic acid + H2O (R04441, EC 4.2.1.9). Catalysed by dihydroxy-acid dehydratase: PYWP30_02173.
(5) 3-Methyl-2-oxobutanoic acid <=> L-Valine. L-Valine + 2-Oxoglutarate <=> 3-Methyl-2-oxobutanoic acid + L-Glutamate (R01214, EC 2.6.1.42). Catalysed by branched-chain amino acid aminotransferase: PYWP30_01667.
(6) New starting compound: 2-Oxobutanoate <=> (S)-2-Aceto-2-hydroxybutanoate. Pyruvate + 2-Oxobutanoate <=> (S)-2-Aceto-2-hydroxybutanoate + CO2 (R08648, EC 2.2.1.6). Catalysed by acetolactate synthase I/II/III large subunit: PYWP30_01664, PYWP30_02167; acetolactate synthase II small subunit: PYWP30_01665.
(7) (S)-2-Aceto-2-hydroxybutanoate <=> (R)-3-Hydroxy-3-methyl-2-oxopentanoate (R05069, EC 1.1.1.86). Catalysed by ketol-acid reductoisomerase: PYWP30_01666.
(8) (R)-3-Hydroxy-3-methyl-2-oxopentanoate => (R)-2,3-Dihydroxy-3-methylpentanoate. (R)-2,3-Dihydroxy-3-methylpentanoate + NADP+ <=> (R)-3-Hydroxy-3-methyl-2-oxopentanoate + NADPH + H+ (R05068, EC 1.1.1.86). Catalysed by ketol-acid reductoisomerase: PYWP30_01666.
(9) (R)-2,3-Dihydroxy-3-methylpentanoate <=> (S)-3-Methyl-2-oxopentanoic acid. (R)-2,3-Dihydroxy-3-methylpentanoate <=> (S)-3-Methyl-2-oxopentanoic acid + H2O (R05070, EC 4.2.1.9). Catalysed by dihydroxy-acid dehydratase: PYWP30_02173.
(10) (S)-3-Methyl-2-oxopentanoic acid <=> L-Isoleucine. L-Isoleucine + 2-Oxoglutarate <=> (S)-3-Methyl-2-oxopentanoic acid + L-Glutamate (R02199, EC 2.6.1.42). Catalysed by branched-chain amino acid aminotransferase: PYWP30_01667.

## Coenzyme A biosynthesis, archaea, 2-oxoisovalerate => 4-phosphopantoate => CoA (module M00914, complete in this genome)
(1) 3-Methyl-2-oxobutanoic acid <=> 2-Dehydropantoate. 5,10-Methylenetetrahydrofolate + 3-Methyl-2-oxobutanoic acid + H2O <=> Tetrahydrofolate + 2-Dehydropantoate (R01226, EC 2.1.2.11). Catalysed by 3-methyl-2-oxobutanoate hydroxymethyltransferase: PYWP30_00489.
(2) 2-Dehydropantoate <=> (R)-Pantoate. (R)-Pantoate + NADP+ <=> 2-Dehydropantoate + NADPH + H+ (R02472, EC 1.1.1.169). Catalysed by 2-dehydropantoate 2-reductase: PYWP30_00490.
(3) (R)-Pantoate <=> (R)-4-Phosphopantoate. ATP + (R)-Pantoate <=> ADP + (R)-4-Phosphopantoate (R09378, EC 2.7.1.169). Catalysed by pantoate kinase: PYWP30_00491.
(4) (R)-4-Phosphopantoate <=> D-4'-Phosphopantothenate. ATP + (R)-4-Phosphopantoate + beta-Alanine <=> AMP + Diphosphate + D-4'-Phosphopantothenate (R09379, EC 6.3.2.36). Catalysed by 4-phosphopantoate---beta-alanine ligase: PYWP30_00486.
(5) D-4'-Phosphopantothenate <=> (R)-4'-Phosphopantothenoyl-L-cysteine. CTP + D-4'-Phosphopantothenate + L-Cysteine <=> CMP + Diphosphate + (R)-4'-Phosphopantothenoyl-L-cysteine (R04231, EC 6.3.2.5). Catalysed by phosphopantothenoylcysteine decarboxylase / phosphopantothenate---cysteine ligase: PYWP30_00312.
(6) (R)-4'-Phosphopantothenoyl-L-cysteine <=> Pantetheine 4'-phosphate. (R)-4'-Phosphopantothenoyl-L-cysteine <=> Pantetheine 4'-phosphate + CO2 (R03269, EC 4.1.1.36). Catalysed by phosphopantothenoylcysteine decarboxylase / phosphopantothenate---cysteine ligase: PYWP30_00312.
(7) Pantetheine 4'-phosphate <=> Dephospho-CoA. ATP + Pantetheine 4'-phosphate <=> Diphosphate + Dephospho-CoA (R03035, EC 2.7.7.3). Catalysed by pantetheine-phosphate adenylyltransferase: PYWP30_00109.
(8) Dephospho-CoA <=> CoA. GTP + Dephospho-CoA <=> GDP + CoA (R12608, EC 2.7.1.237). Catalysed by GTP-dependent dephospho-CoA kinase: PYWP30_01679.

## Shikimate pathway, phosphoenolpyruvate + erythrose-4P => chorismate (module M00022, complete in this genome)
(1) Phosphoenolpyruvate + D-Erythrose 4-phosphate <=> 2-Dehydro-3-deoxy-D-arabino-heptonate 7-phosphate. Phosphoenolpyruvate + D-Erythrose 4-phosphate + H2O <=> 2-Dehydro-3-deoxy-D-arabino-heptonate 7-phosphate + Orthophosphate (R01826, EC 2.5.1.54). Catalysed by 3-deoxy-7-phosphoheptulonate synthase: PYWP30_00869.
(2) 2-Dehydro-3-deoxy-D-arabino-heptonate 7-phosphate <=> 3-Dehydroquinate. 2-Dehydro-3-deoxy-D-arabino-heptonate 7-phosphate <=> 3-Dehydroquinate + Orthophosphate (R03083, EC 4.2.3.4). Catalysed by 3-dehydroquinate synthase: PYWP30_00864.
(3) 3-Dehydroquinate <=> 3-Dehydroshikimate. 3-Dehydroquinate <=> 3-Dehydroshikimate + H2O (R03084, EC 4.2.1.10). Catalysed by 3-dehydroquinate dehydratase I: PYWP30_00885.
(4) 3-Dehydroshikimate <=> Shikimate. Shikimate + NADP+ <=> 3-Dehydroshikimate + NADPH + H+ (R02413, EC 1.1.1.25). Catalysed by shikimate dehydrogenase: PYWP30_00855.
(5) Shikimate <=> Shikimate 3-phosphate. ATP + Shikimate <=> ADP + Shikimate 3-phosphate (R02412, EC 2.7.1.71). Catalysed by shikimate kinase: PYWP30_00888.
(6) Shikimate 3-phosphate <=> 5-O-(1-Carboxyvinyl)-3-phosphoshikimate. Phosphoenolpyruvate + Shikimate 3-phosphate <=> Orthophosphate + 5-O-(1-Carboxyvinyl)-3-phosphoshikimate (R03460, EC 2.5.1.19). Catalysed by 3-phosphoshikimate 1-carboxyvinyltransferase: PYWP30_00863.
(7) 5-O-(1-Carboxyvinyl)-3-phosphoshikimate <=> Chorismate. 5-O-(1-Carboxyvinyl)-3-phosphoshikimate <=> Chorismate + Orthophosphate (R01714, EC 4.2.3.5). Catalysed by chorismate synthase: PYWP30_00854.

## Citrate cycle, first carbon oxidation, oxaloacetate => 2-oxoglutarate (module M00010, complete in this genome)
(1) Oxaloacetate + Acetyl-CoA <=> Citrate. Citrate + CoA <=> Acetyl-CoA + H2O + Oxaloacetate (R00351, EC 2.3.3.5). Catalysed by 2-methylcitrate synthase: PYWP30_00758, PYWP30_01033.
(2) Citrate <=> Isocitrate. Citrate <=> cis-Aconitate + H2O (R01325, EC 4.2.1.3). Catalysed by aconitate hydratase A / 2-methylisocitrate dehydratase: PYWP30_00634. Then: Isocitrate <=> cis-Aconitate + H2O (R01900, EC 4.2.1.3). Catalysed by aconitate hydratase A / 2-methylisocitrate dehydratase: PYWP30_00634. Alternatively: Citrate <=> Isocitrate (R01324, EC 4.2.1.3). Catalysed by aconitate hydratase A / 2-methylisocitrate dehydratase: PYWP30_00634.
(3) Isocitrate <=> 2-Oxoglutarate. Isocitrate + NADP+ <=> Oxalosuccinate + NADPH + H+ (R01899, EC 1.1.1.42). Catalysed by isocitrate dehydrogenase: PYWP30_00739. Then: Oxalosuccinate <=> 2-Oxoglutarate + CO2 (R00268, EC 1.1.1.42). Catalysed by isocitrate dehydrogenase: PYWP30_00739. Alternatively: Isocitrate + NADP+ <=> 2-Oxoglutarate + CO2 + NADPH + H+ (R00267, EC 1.1.1.42). Catalysed by isocitrate dehydrogenase: PYWP30_00739.

## Glycolysis, core module involving three-carbon compounds (module M00002, complete in this genome)
(1) Glycerone phosphate <=> D-Glyceraldehyde 3-phosphate. D-Glyceraldehyde 3-phosphate <=> Glycerone phosphate (R01015, EC 5.3.1.1). Catalysed by triosephosphate isomerase (TIM): PYWP30_00636.
(2) D-Glyceraldehyde 3-phosphate <=> 3-Phospho-D-glyceroyl phosphate. D-Glyceraldehyde 3-phosphate + Orthophosphate + NAD+ <=> 3-Phospho-D-glyceroyl phosphate + NADH + H+ (R01061, EC 1.2.1.59). Catalysed by glyceraldehyde-3-phosphate dehydrogenase (NAD(P)+) (phosphorylating): PYWP30_00779. Alternatively: D-Glyceraldehyde 3-phosphate + Orthophosphate + NADP+ <=> 3-Phospho-D-glyceroyl phosphate + NADPH + H+ (R01063, EC 1.2.1.59). Catalysed by glyceraldehyde-3-phosphate dehydrogenase (NAD(P)+) (phosphorylating): PYWP30_00779.
(3) 3-Phospho-D-glyceroyl phosphate <=> 3-Phospho-D-glycerate. ATP + 3-Phospho-D-glycerate <=> ADP + 3-Phospho-D-glyceroyl phosphate (R01512, EC 2.7.2.3). Catalysed by phosphoglycerate kinase: PYWP30_00780.
(4) 3-Phospho-D-glycerate <=> 2-Phospho-D-glycerate. 2-Phospho-D-glycerate <=> 3-Phospho-D-glycerate (R01518, EC 5.4.2.12). Catalysed by 2,3-bisphosphoglycerate-independent phosphoglycerate mutase: PYWP30_01567.
(5) 2-Phospho-D-glycerate <=> Phosphoenolpyruvate. 2-Phospho-D-glycerate <=> Phosphoenolpyruvate + H2O (R00658, EC 4.2.1.11). Catalysed by enolase 1/2/3: PYWP30_00059.
(6) Phosphoenolpyruvate <=> Pyruvate. ATP + Pyruvate <=> ADP + Phosphoenolpyruvate (R00200, EC 2.7.1.40). Catalysed by pyruvate kinase: PYWP30_00066.

## C5 isoprenoid biosynthesis, mevalonate pathway, archaea (module M00849, complete in this genome)
(1) Acetyl-CoA <=> Acetoacetyl-CoA. Reaction R00238 (PYWP30_00325, PYWP30_01438, PYWP30_01932, PYWP30_01933, PYWP30_01086), as in step 14 of module M00374.
(2) Acetoacetyl-CoA + Acetyl-CoA <=> (S)-3-Hydroxy-3-methylglutaryl-CoA. (S)-3-Hydroxy-3-methylglutaryl-CoA + CoA <=> Acetyl-CoA + H2O + Acetoacetyl-CoA (R01978, EC 2.3.3.10). Catalysed by hydroxymethylglutaryl-CoA synthase: PYWP30_01436.
(3) (S)-3-Hydroxy-3-methylglutaryl-CoA => (R)-Mevalonate. Reaction R02082 or R02081. No gene is listed for this step.
(4) (R)-Mevalonate <=> (R)-5-Phosphomevalonate. ATP + (R)-Mevalonate <=> ADP + (R)-5-Phosphomevalonate (R02245, EC 2.7.1.36). Catalysed by mevalonate kinase: PYWP30_01745.
(5) (R)-5-Phosphomevalonate <=> trans-Anhydromevalonate 5-phosphate. (R)-5-Phosphomevalonate <=> trans-Anhydromevalonate 5-phosphate + H2O (R12894, EC 4.2.1.182). Catalysed by phosphomecalonate degydratase small subunit: PYWP30_01480; phosphomecalonate degydratase large subunit: PYWP30_01479.
(6) trans-Anhydromevalonate 5-phosphate <=> Isopentenyl phosphate. trans-Anhydromevalonate 5-phosphate <=> Isopentenyl phosphate + CO2 (R12895, EC 4.1.1.126). Catalysed by flavin prenyltransferase: PYWP30_00626; anhydromevalonate phosphate decarboxylase: PYWP30_01477.
(7) From the product of step 3: (R)-Mevalonate <=> (R)-Mevalonate 3-phosphate. Reaction R10779. No gene is listed for this step.
(8) (R)-Mevalonate 3-phosphate <=> (R)-Mevalonate 3,5-bisphosphate. Reaction R10780. No gene is listed for this step.
(9) (R)-Mevalonate 3,5-bisphosphate <=> Isopentenyl phosphate. Reaction R10781. No gene is listed for this step.
(10) Isopentenyl phosphate <=> Isopentenyl diphosphate. ATP + Isopentenyl phosphate <=> ADP + Isopentenyl diphosphate (R10093, EC 2.7.4.26). Catalysed by isopentenyl phosphate kinase: PYWP30_00187.
(11) Isopentenyl diphosphate <=> Dimethylallyl diphosphate (R01123, EC 5.3.3.2). Catalysed by isopentenyl-diphosphate Delta-isomerase: PYWP30_00053.

## Methylcitrate cycle (module M00982, complete in this genome)
(1) Oxaloacetate + Propanoyl-CoA <=> 2-Methylcitrate. 2-Methylcitrate + CoA <=> Propanoyl-CoA + Oxaloacetate + H2O (R00931, EC 2.3.3.5). Catalysed by 2-methylcitrate synthase: PYWP30_00758, PYWP30_01033.
(2) 2-Methylcitrate <=> 2-Methyl-trans-aconitate. Reaction R11263. No gene is listed for this step.
(3) 2-Methyl-trans-aconitate <=> (Z)-But-2-ene-1,2,3-tricarboxylate. Reaction R11264. No gene is listed for this step.
  Alternative to steps 2-3: 2-Methylcitrate <=> (Z)-But-2-ene-1,2,3-tricarboxylate. 2-Methylcitrate <=> (Z)-But-2-ene-1,2,3-tricarboxylate + H2O (R04424, EC 4.2.1.79). Catalysed by 2-methylcitrate dehydratase: PYWP30_00772.
(4) (Z)-But-2-ene-1,2,3-tricarboxylate <=> (2S,3R)-3-Hydroxybutane-1,2,3-tricarboxylate. (2S,3R)-3-Hydroxybutane-1,2,3-tricarboxylate <=> (Z)-But-2-ene-1,2,3-tricarboxylate + H2O (R04425, EC 4.2.1.99). Catalysed by aconitate hydratase A / 2-methylisocitrate dehydratase: PYWP30_00634.
(5) (2S,3R)-3-Hydroxybutane-1,2,3-tricarboxylate <=> Succinate. (2S,3R)-3-Hydroxybutane-1,2,3-tricarboxylate <=> Pyruvate + Succinate (R00409, EC 4.1.3.30). Catalysed by methylisocitrate lyase: PYWP30_00771.
(6) Succinate <=> Fumarate. Reaction R02164 (PYWP30_02263), as in step 6 of module M00374.
(7) Fumarate <=> (S)-Malate. Reaction R01082 (PYWP30_01414, PYWP30_01413), as in step 5 of module M00374.
(8) (S)-Malate <=> Oxaloacetate. Reaction R00342 (PYWP30_01600), as in step 4 of module M00374.

## Tryptophan biosynthesis, chorismate => tryptophan (module M00023, complete in this genome)
(1) Chorismate <=> Anthranilate. Chorismate + Ammonia <=> Anthranilate + Pyruvate + H2O (R00985, EC 4.1.3.27). Catalysed by anthranilate synthase component I: PYWP30_01228; anthranilate synthase component II: PYWP30_01229. Alternatively: Chorismate + L-Glutamine <=> Anthranilate + Pyruvate + L-Glutamate (R00986, EC 4.1.3.27). Catalysed by anthranilate synthase component I: PYWP30_01228; anthranilate synthase component II: PYWP30_01229.
(2) Anthranilate <=> N-(5-Phospho-D-ribosyl)anthranilate. N-(5-Phospho-D-ribosyl)anthranilate + Diphosphate <=> Anthranilate + 5-Phospho-alpha-D-ribose 1-diphosphate (R01073, EC 2.4.2.18). Catalysed by anthranilate phosphoribosyltransferase: PYWP30_01227.
(3) N-(5-Phospho-D-ribosyl)anthranilate <=> 1-(2-Carboxyphenylamino)-1-deoxy-D-ribulose 5-phosphate (R03509, EC 5.3.1.24). Catalysed by phosphoribosylanthranilate isomerase: PYWP30_01224; indole-3-glycerol phosphate synthase / phosphoribosylanthranilate isomerase: PYWP30_02130.
(4) 1-(2-Carboxyphenylamino)-1-deoxy-D-ribulose 5-phosphate <=> Indoleglycerol phosphate. 1-(2-Carboxyphenylamino)-1-deoxy-D-ribulose 5-phosphate <=> Indoleglycerol phosphate + CO2 + H2O (R03508, EC 4.1.1.48). Catalysed by indole-3-glycerol phosphate synthase / phosphoribosylanthranilate isomerase: PYWP30_02130.
(5) Indoleglycerol phosphate <=> L-Tryptophan. L-Serine + Indoleglycerol phosphate <=> L-Tryptophan + D-Glyceraldehyde 3-phosphate + H2O (R02722, EC 4.2.1.20). Catalysed by tryptophan synthase alpha chain: PYWP30_01230; tryptophan synthase beta chain: PYWP30_00560, PYWP30_01225.

## De novo pyrimidine biosynthesis, glutamine (+ PRPP) => UMP (module M00051, complete in this genome)
(1) L-Glutamine <=> Carbamoyl phosphate. 2 ATP + L-Glutamine + HCO3- + H2O <=> 2 ADP + Orthophosphate + L-Glutamate + Carbamoyl phosphate (R00575, EC 6.3.5.5). Catalysed by carbamoyl-phosphate synthase large subunit: PYWP30_00147; carbamoyl-phosphate synthase small subunit: PYWP30_00146.
(2) Carbamoyl phosphate <=> N-Carbamoyl-L-aspartate. Carbamoyl phosphate + L-Aspartate <=> Orthophosphate + N-Carbamoyl-L-aspartate (R01397, EC 2.1.3.2). Catalysed by aspartate carbamoyltransferase catalytic subunit: PYWP30_00026; aspartate carbamoyltransferase regulatory subunit: PYWP30_01691.
(3) N-Carbamoyl-L-aspartate <=> (S)-Dihydroorotate. (S)-Dihydroorotate + H2O <=> N-Carbamoyl-L-aspartate (R01993, EC 3.5.2.3). Catalysed by dihydroorotase: PYWP30_02087.
(4) (S)-Dihydroorotate <=> Orotate. (S)-Dihydroorotate + Fumarate <=> Orotate + Succinate (R01867, EC 1.3.98.1). Catalysed by dihydroorotate dehydrogenase (fumarate): PYWP30_01693.
(5) Orotate + 5-Phospho-alpha-D-ribose 1-diphosphate <=> Orotidine 5'-phosphate. Orotidine 5'-phosphate + Diphosphate <=> Orotate + 5-Phospho-alpha-D-ribose 1-diphosphate (R01870, EC 2.4.2.10). Catalysed by orotate phosphoribosyltransferase: PYWP30_01692.
(6) Orotidine 5'-phosphate <=> UMP. Orotidine 5'-phosphate <=> UMP + CO2 (R00965, EC 4.1.1.23). Catalysed by orotidine-5'-phosphate decarboxylase: PYWP30_00025.

## Threonine biosynthesis, aspartate => homoserine => threonine (module M00018, complete in this genome)
(1) L-Aspartate <=> 4-Phospho-L-aspartate. ATP + L-Aspartate <=> ADP + 4-Phospho-L-aspartate (R00480, EC 2.7.2.4). Catalysed by aspartate kinase: PYWP30_01980.
(2) 4-Phospho-L-aspartate <=> L-Aspartate 4-semialdehyde. L-Aspartate 4-semialdehyde + Orthophosphate + NADP+ <=> 4-Phospho-L-aspartate + NADPH + H+ (R02291, EC 1.2.1.11). Catalysed by aspartate-semialdehyde dehydrogenase: PYWP30_01981.
(3) L-Aspartate 4-semialdehyde <=> L-Homoserine. L-Homoserine + NAD+ <=> L-Aspartate 4-semialdehyde + NADH + H+ (R01773, EC 1.1.1.3). Catalysed by homoserine dehydrogenase: PYWP30_01982. Alternatively: L-Homoserine + NADP+ <=> L-Aspartate 4-semialdehyde + NADPH + H+ (R01775, EC 1.1.1.3). Catalysed by homoserine dehydrogenase: PYWP30_01982.
(4) L-Homoserine <=> O-Phospho-L-homoserine. ATP + L-Homoserine <=> ADP + O-Phospho-L-homoserine (R01771, EC 2.7.1.39). Catalysed by homoserine kinase: PYWP30_01114.
(5) O-Phospho-L-homoserine <=> L-Threonine. O-Phospho-L-homoserine + H2O <=> L-Threonine + Orthophosphate (R01466, EC 4.2.3.1). Catalysed by threonine synthase: PYWP30_01979.

## Lysine biosynthesis, mediated by LysW, 2-aminoadipate => lysine (module M00031, complete in this genome)
(1) L-2-Aminoadipate <=> LysW-gamma-L-alpha-aminoadipate. L-2-Aminoadipate + alpha-Aminoadipate carrier protein LysW + ATP <=> LysW-gamma-L-alpha-aminoadipate + ADP + Orthophosphate (R09775, EC 6.3.2.43). Catalysed by [lysine-biosynthesis-protein LysW]---L-2-aminoadipate ligase: PYWP30_00341.
(2) LysW-gamma-L-alpha-aminoadipate <=> LysW-gamma-L-alpha-aminoadipyl 6-phosphate. LysW-gamma-L-alpha-aminoadipate + ATP <=> LysW-gamma-L-alpha-aminoadipyl 6-phosphate + ADP (R09776, EC 2.7.2.17). Catalysed by [amino group carrier protein]-L-2-aminoadipate/L-glutamate 6-kinase: PYWP30_01975.
(3) LysW-gamma-L-alpha-aminoadipyl 6-phosphate <=> LysW-gamma-L-alpha-aminoadipate 6-semialdehyde. LysW-gamma-L-alpha-aminoadipyl 6-phosphate + NADPH + H+ <=> LysW-gamma-L-alpha-aminoadipate 6-semialdehyde + NADP+ + Orthophosphate (R09777, EC 1.2.1.103). Catalysed by [amino group carrier protein]-6-phospho-L-2-aminoadipate/5-phospho-L-glutamate reductase: PYWP30_01976.
(4) LysW-gamma-L-alpha-aminoadipate 6-semialdehyde <=> LysW-gamma-L-lysine. LysW-gamma-L-alpha-aminoadipate 6-semialdehyde + L-Glutamate <=> LysW-gamma-L-lysine + 2-Oxoglutarate (R09778, EC 2.6.1.118). Catalysed by [amino-group carrier protein]-gamma-(L-lysyl/L-ornithyl)-L-glutamate aminotransferase: PYWP30_01222.
(5) LysW-gamma-L-lysine <=> L-Lysine. LysW-gamma-L-lysine + H2O <=> L-Lysine + alpha-Aminoadipate carrier protein LysW (R09779, EC 3.5.1.130). Catalysed by [amino group carrier protein]-lysine/ornithine hydrolase: PYWP30_02010.

## Pyrimidine ribonucleotide biosynthesis, UMP => UDP/UTP,CDP/CTP (module M00052, complete in this genome)
(1) UMP <=> UDP. ATP + UMP <=> ADP + UDP (R00158, EC 2.7.4.22). Catalysed by uridylate kinase: PYWP30_01717.
(2) UDP <=> UTP. ATP + UDP <=> ADP + UTP (R00156, EC 2.7.4.6). Catalysed by nucleoside-diphosphate kinase: PYWP30_00690.
(3) UTP <=> CTP. ATP + UTP + Ammonia <=> ADP + Orthophosphate + CTP (R00571, EC 6.3.4.2). Catalysed by CTP synthase: PYWP30_00975. Alternatively: ATP + UTP + L-Glutamine + H2O <=> ADP + Orthophosphate + CTP + L-Glutamate (R00573, EC 6.3.4.2). Catalysed by CTP synthase: PYWP30_00975.
(4) CTP <=> CDP. ATP + CDP <=> ADP + CTP (R00570, EC 2.7.4.6). Catalysed by nucleoside-diphosphate kinase: PYWP30_00690.

## Ornithine biosynthesis, mediated by LysW, glutamate => ornithine (module M00763, complete in this genome)
(1) L-Glutamate <=> LysW-L-glutamate. L-Glutamate + alpha-Aminoadipate carrier protein LysW + ATP <=> LysW-L-glutamate + ADP + Orthophosphate (R10929, EC 6.3.2.60). Catalysed by glutamate---[amino group carrier protein] ligase: PYWP30_00148.
(2) LysW-L-glutamate <=> LysW-L-glutamyl 5-phosphate. LysW-L-glutamate + ATP <=> LysW-L-glutamyl 5-phosphate + ADP (R10930, EC 2.7.2.19). Catalysed by [amino group carrier protein]-L-2-aminoadipate/L-glutamate 6-kinase: PYWP30_01975.
(3) LysW-L-glutamyl 5-phosphate <=> LysW-L-glutamate 5-semialdehyde. LysW-L-glutamyl 5-phosphate + NADPH + H+ <=> LysW-L-glutamate 5-semialdehyde + NADP+ + Orthophosphate (R10931, EC 1.2.1.106). Catalysed by [amino group carrier protein]-6-phospho-L-2-aminoadipate/5-phospho-L-glutamate reductase: PYWP30_01976.
(4) LysW-L-glutamate 5-semialdehyde <=> LysW-L-ornithine. LysW-L-glutamate 5-semialdehyde + L-Glutamate <=> LysW-L-ornithine + 2-Oxoglutarate (R10932, EC 2.6.1.-). Catalysed by [amino-group carrier protein]-gamma-(L-lysyl/L-ornithyl)-L-glutamate aminotransferase: PYWP30_01222.
(5) LysW-L-ornithine <=> L-Ornithine. LysW-L-ornithine + H2O <=> L-Ornithine + alpha-Aminoadipate carrier protein LysW (R10933, EC 3.5.1.132). Catalysed by [amino group carrier protein]-lysine/ornithine hydrolase: PYWP30_02010.

## Molybdenum cofactor biosynthesis, GTP => molybdenum cofactor (module M00880, complete in this genome)
(1) GTP <=> (8S)-3',8-Cyclo-7,8-dihydroguanosine 5'-triphosphate. GTP + S-Adenosyl-L-methionine + Reduced acceptor <=> (8S)-3',8-Cyclo-7,8-dihydroguanosine 5'-triphosphate + 5'-Deoxyadenosine + L-Methionine + Acceptor (R09394, EC 4.1.99.22). Catalysed by GTP 3',8-cyclase: PYWP30_00061.
(2) (8S)-3',8-Cyclo-7,8-dihydroguanosine 5'-triphosphate <=> Precursor Z. (8S)-3',8-Cyclo-7,8-dihydroguanosine 5'-triphosphate + H2O <=> Precursor Z + Diphosphate (R11372, EC 4.6.1.17). Catalysed by cyclic pyranopterin monophosphate synthase: PYWP30_00051.
(3) Precursor Z <=> Molybdopterin. Precursor Z + 2 Thiocarboxy-[sulfur-carrier protein] <=> Molybdopterin + 2 Sulfur-carrier protein (R09395, EC 2.8.1.12). Catalysed by MoaE-MoaD fusion protein: PYWP30_02269.
(4) Molybdopterin <=> Adenylated molybdopterin. ATP + Molybdopterin <=> Diphosphate + Adenylated molybdopterin (R09726, EC 2.7.7.75). Catalysed by molybdopterin adenylyltransferase: PYWP30_00155.
(5) Adenylated molybdopterin <=> Molybdoenzyme molybdenum cofactor. Adenylated molybdopterin + Molybdate <=> Molybdoenzyme molybdenum cofactor + AMP + H2O (R09735, EC 2.10.1.1). Catalysed by molybdopterin molybdotransferase: PYWP30_00933, PYWP30_00938, PYWP30_01803.

## Thiamine biosynthesis, archaea, AIR (+ NAD+) => TMP/TPP (module M00896, complete in this genome)
(1) Glycine + NAD+ <=> ADP-5-ethyl-4-methylthiazole-2-carboxylate. NAD+ + Glycine + Hydrogen sulfide <=> Nicotinamide + ADP-5-ethyl-4-methylthiazole-2-carboxylate + 3 H2O (R12026, EC 2.4.2.59). Catalysed by sulfide-dependent adenosine diphosphate thiazole synthase: PYWP30_02101.
(2) ADP-5-ethyl-4-methylthiazole-2-carboxylate <=> 2-(2-Carboxy-4-methylthiazol-5-yl)ethyl phosphate. Reaction R10711. No gene is listed for this step.
(3) New starting compound: Aminoimidazole ribotide <=> 4-Amino-2-methyl-5-(phosphooxymethyl)pyrimidine. Aminoimidazole ribotide + S-Adenosyl-L-methionine <=> 4-Amino-2-methyl-5-(phosphooxymethyl)pyrimidine + 5'-Deoxyadenosine + L-Methionine + Formate + CO (R03472, EC 4.1.99.17). Catalysed by phosphomethylpyrimidine synthase: PYWP30_00355.
(4) 4-Amino-2-methyl-5-(phosphooxymethyl)pyrimidine <=> 4-Amino-5-hydroxymethyl-2-methylpyrimidine diphosphate. ATP + 4-Amino-2-methyl-5-(phosphooxymethyl)pyrimidine <=> ADP + 4-Amino-5-hydroxymethyl-2-methylpyrimidine diphosphate (R04509, EC 2.7.4.7). Catalysed by hydroxymethylpyrimidine kinase / phosphomethylpyrimidine kinase / thiamine-phosphate diphosphorylase: PYWP30_02058.
(5) 4-Amino-5-hydroxymethyl-2-methylpyrimidine diphosphate + 2-(2-Carboxy-4-methylthiazol-5-yl)ethyl phosphate <=> Thiamin monophosphate. 4-Amino-5-hydroxymethyl-2-methylpyrimidine diphosphate + 2-(2-Carboxy-4-methylthiazol-5-yl)ethyl phosphate <=> Thiamin monophosphate + Diphosphate + CO2 (R10712, EC 2.5.1.3). Catalysed by hydroxymethylpyrimidine kinase / phosphomethylpyrimidine kinase / thiamine-phosphate diphosphorylase: PYWP30_02058.
(6) Thiamin monophosphate <=> Thiamin diphosphate. ATP + Thiamin monophosphate <=> ADP + Thiamin diphosphate (R00617, EC 2.7.4.16). Catalysed by thiamine-monophosphate kinase: PYWP30_00192.

## Adenine ribonucleotide biosynthesis, IMP => ADP,ATP (module M00049, complete in this genome)
(1) IMP <=> N6-(1,2-Dicarboxyethyl)-AMP. GTP + IMP + L-Aspartate <=> GDP + Orthophosphate + N6-(1,2-Dicarboxyethyl)-AMP (R01135, EC 6.3.4.4). Catalysed by adenylosuccinate synthase: PYWP30_00161.
(2) N6-(1,2-Dicarboxyethyl)-AMP <=> AMP. N6-(1,2-Dicarboxyethyl)-AMP <=> Fumarate + AMP (R01083, EC 4.3.2.2). Catalysed by adenylosuccinate lyase: PYWP30_00162.
(3) AMP <=> ADP. ATP + AMP <=> 2 ADP (R00127, EC 2.7.4.3). Catalysed by adenylate kinase: PYWP30_00752; adenylate kinase: PYWP30_01872.
(4) ADP <=> ATP. ATP + NDP <=> ADP + Nucleoside triphosphate (R00331, EC 2.7.4.6). Catalysed by nucleoside-diphosphate kinase: PYWP30_00690.

## Leucine biosynthesis, 2-oxoisovalerate => 2-oxoisocaproate (module M00432, complete in this genome)
(1) 3-Methyl-2-oxobutanoic acid + Acetyl-CoA <=> alpha-Isopropylmalate. alpha-Isopropylmalate + CoA <=> Acetyl-CoA + 3-Methyl-2-oxobutanoic acid + H2O (R01213, EC 2.3.3.13). Catalysed by 2-isopropylmalate synthase: PYWP30_00483, PYWP30_00912, PYWP30_00915.
(2) alpha-Isopropylmalate => (2R,3S)-3-Isopropylmalate. alpha-Isopropylmalate <=> 2-Isopropylmaleate + H2O (R03968, EC 4.2.1.33). Catalysed by 3-isopropylmalate/(R)-2-methylmalate dehydratase large subunit: PYWP30_00910; 3-isopropylmalate/(R)-2-methylmalate dehydratase small subunit: PYWP30_00914. Then: (2R,3S)-3-Isopropylmalate <=> 2-Isopropylmaleate + H2O (R04001, EC 4.2.1.33). Catalysed by 3-isopropylmalate/(R)-2-methylmalate dehydratase large subunit: PYWP30_00910; 3-isopropylmalate/(R)-2-methylmalate dehydratase small subunit: PYWP30_00914.
(3) (2R,3S)-3-Isopropylmalate <=> 4-Methyl-2-oxopentanoate. (2R,3S)-3-Isopropylmalate + NAD+ <=> (2S)-2-Isopropyl-3-oxosuccinate + NADH + H+ (R04426, EC 1.1.1.85). Catalysed by 3-isopropylmalate dehydrogenase: PYWP30_00916. Then: 4-Methyl-2-oxopentanoate + CO2 <=> (2S)-2-Isopropyl-3-oxosuccinate (R01652). Non-enzymatic.

## C10-C20 isoprenoid biosynthesis, bacteria (module M00364, complete in this genome)
(1) Dimethylallyl diphosphate + Isopentenyl diphosphate <=> Geranyl diphosphate. Dimethylallyl diphosphate + Isopentenyl diphosphate <=> Diphosphate + Geranyl diphosphate (R01658, EC 2.5.1.1). Catalysed by geranylgeranyl diphosphate synthase, type I: PYWP30_00188.
(2) Geranyl diphosphate + Isopentenyl diphosphate <=> trans,trans-Farnesyl diphosphate. Geranyl diphosphate + Isopentenyl diphosphate <=> Diphosphate + trans,trans-Farnesyl diphosphate (R02003, EC 2.5.1.10). Catalysed by geranylgeranyl diphosphate synthase, type I: PYWP30_00188.
(3) trans,trans-Farnesyl diphosphate + Isopentenyl diphosphate <=> Geranylgeranyl diphosphate. trans,trans-Farnesyl diphosphate + Isopentenyl diphosphate <=> Diphosphate + Geranylgeranyl diphosphate (R02061, EC 2.5.1.29). Catalysed by geranylgeranyl diphosphate synthase, type I: PYWP30_00188.

## Pentose phosphate pathway, archaea, fructose-6P => ribose-5P (module M00580, complete in this genome)
(1) D-Fructose 6-phosphate <=> D-arabino-Hex-3-ulose 6-phosphate. D-arabino-Hex-3-ulose 6-phosphate <=> D-Fructose 6-phosphate (R05339, EC 5.3.1.27). Catalysed by 6-phospho-3-hexuloisomerase: PYWP30_00629.
(2) D-arabino-Hex-3-ulose 6-phosphate <=> D-Ribulose 5-phosphate. D-Ribulose 5-phosphate + Formaldehyde <=> D-arabino-Hex-3-ulose 6-phosphate (R05338, EC 4.1.2.43). Catalysed by 3-hexulose-6-phosphate synthase: PYWP30_00751.
(3) D-Ribulose 5-phosphate <=> D-Ribose 5-phosphate. D-Ribose 5-phosphate <=> D-Ribulose 5-phosphate (R01056, EC 5.3.1.6). Catalysed by ribose 5-phosphate isomerase A: PYWP30_00195.
